Pathway: Selenocompound metabolism - Bordetella pertussis Tohama I
KEGG pathway bpe00450
Organism: Bordetella pertussis Tohama I (Prokaryotes > Bacteria > Betaproteobacteria > Bordetella)
The steps and any description are KEGG's general ones. This genome's genes are matched to them by orthology.
Class: Metabolism > Metabolism of other amino acids

[Reactions]
  Selenate => Adenylyl selenate. ATP + Selenate <=> Diphosphate + Adenylyl selenate (R04929, EC 2.7.7.4). Catalysed by sulfate adenylyltransferase subunit 2: cysD (BP0970A).
  L-Selenocystathionine => Selenohomocysteine. L-Selenocystathionine + H2O <=> Selenohomocysteine + Ammonia + Pyruvate (R04941, EC 4.4.1.13). Catalysed by cysteine-S-conjugate beta-lyase: metC (BP0112), metC (BP0815).
  Selenohomocysteine => L-Selenomethionine. Selenohomocysteine + 5-Methyltetrahydropteroyltri-L-glutamate <=> L-Selenomethionine + Tetrahydropteroyltri-L-glutamate (R09365, EC 2.1.1.13, 2.1.1.14). Catalysed by 5-methyltetrahydrofolate--homocysteine methyltransferase: metH (BP3594); 5-methyltetrahydropteroyltriglutamate--homocysteine methyltransferase: metE (BP2543).
  L-Selenomethionine => Selenomethionyl-tRNA(Met). ATP + L-Selenomethionine + tRNA(Met) <=> AMP + Diphosphate + Selenomethionyl-tRNA(Met) (R04773, EC 6.1.1.10). Catalysed by methionyl-tRNA synthetase: metG (BP0180).
  Selenite => Hydrogen selenide. Hydrogen selenide + 3 NADP+ + 3 H2O <=> Selenite + 3 NADPH + 5 H+ (R03596, EC 1.8.1.9). Catalysed by thioredoxin reductase (NADPH): trxB (BP2474).
  Methylselenic acid => Methaneselenol. 2 NADPH + 2 H+ + Methylselenic acid <=> 2 NADP+ + 2 H2O + Methaneselenol (R09372, EC 1.8.1.9). Catalysed by thioredoxin reductase (NADPH): trxB.
